Pentose Phosphate Pathway in an organism that the file does not name
Subsystem of Halo_GEM_v1.2 (Halo-GEM), a genome-scale metabolic model of an organism that the file does not name. It holds 9 reactions and 8 genes.

1. 6-phosphogluconate dehydratase, EC 4.2.1.12
   6-Phospho-D-gluconate => 2-Dehydro-3-deoxy-D-gluconate 6-phosphate + H2O  (cytosol)
   Genes: TD01GL001444

2. 2-dehydro-3-deoxy-phosphogluconate aldolase, EC 4.1.2.14, 4.1.2.55
   2-Dehydro-3-deoxy-D-gluconate 6-phosphate => Glyceraldehyde 3-phosphate + Pyruvate  (cytosol)
   Genes: TD01GL001439

3. Transaldolase, EC 2.2.1.2
   Sedoheptulose 7-phosphate + Glyceraldehyde 3-phosphate <=> D-Erythrose 4-phosphate + D-Fructose 6-phosphate  (cytosol)
   Genes: TD01GL001283

4. Transketolase, EC 2.2.1.1
   D-Erythrose 4-phosphate + D-Xylulose 5-phosphate <=> D-Fructose 6-phosphate + Glyceraldehyde 3-phosphate  (cytosol)
   Genes: TD01GL000053

5. Transketolase, EC 2.2.1.1
   Alpha-D-Ribose 5-phosphate + D-Xylulose 5-phosphate <=> Sedoheptulose 7-phosphate + Glyceraldehyde 3-phosphate  (cytosol)
   Genes: TD01GL000053

6. Phosphofructokinase (s7p), EC 2.7.1.-, 2.7.1.11
   ATP + Sedoheptulose 7-phosphate => ADP + Sedoheptulose 1,7-bisphosphate + H+  (cytosol)
   Genes: TD01GL002038

7. Glucose 6-phosphate dehydrogenase, EC 1.1.1.363, 1.1.1.49
   D-Glucose 6-phosphate + Nicotinamide adenine dinucleotide phosphate <=> 6-phospho-D-glucono-1,5-lactone + Nicotinamide adenine dinucleotide phosphate - reduced + H+  (cytosol)
   Genes: TD01GL001437

8. Ribose-5-phosphate isomerase, EC 5.3.1.6
   Alpha-D-Ribose 5-phosphate <=> D-Ribulose 5-phosphate  (cytosol)
   Genes: TD01GL000020

9. Ribulose 5-phosphate 3-epimerase, EC 5.1.3.1
   D-Ribulose 5-phosphate <=> D-Xylulose 5-phosphate  (cytosol)
   Genes: TD01GL001222

Genes: TD01GL002038, TD01GL001439, TD01GL001222, TD01GL001283, TD01GL000053, TD01GL001444, TD01GL001437, TD01GL000020